Fatty acid elongation (even-chain) in Homo sapiens
Subsystem of ecModel (SysBioChalmers/EnzymeConstrained_humanModels), a genome-scale metabolic model of Homo sapiens. It holds 60 reactions and 10 genes.

1. (arm) (arm_HMR_2190)
   H+ + malonyl-CoA + palmitoyl-CoA -> pmet_HMR_2190  (cytosol)
   Genes: ELOVL5 or ELOVL1 or ELOVL4 or ELOVL6

2. (No1) (HMR_2190No1)
   0.00010288 prot_Q9NYP7 [extracellular] + pmet_HMR_2190 [cytosol] -> 3-oxooctadecanoyl-CoA [cytosol] + CO2 [cytosol] + CoA [cytosol]
   Genes: ELOVL5

3. (No1) (HMR_2191No1)
   3-oxooctadecanoyl-CoA [cytosol] + H+ [cytosol] + NADPH [cytosol] + 4.7893e-05 prot_Q53GQ0 [extracellular] -> 3-hydroxyoctadecanoyl-CoA [cytosol] + NADP+ [cytosol]
   Genes: HSD17B12

4. (arm) (arm_HMR_2193)
   3-hydroxyoctadecanoyl-CoA -> pmet_HMR_2193  (cytosol)
   Genes: HACD3 or HIGD2A or HACD1 or HACD2

5. (No1) (HMR_2193No1)
   6.6138e-11 prot_Q9P035 [extracellular] + pmet_HMR_2193 [cytosol] -> (2E)-octadecenoyl-CoA [cytosol] + H2O [cytosol]
   Genes: HACD3

6. (No1) (HMR_2194No1)
   (2E)-octadecenoyl-CoA [cytosol] + H+ [cytosol] + NADPH [cytosol] + 0.0016244 prot_Q9NZ01 [extracellular] -> NADP+ [cytosol] + stearoyl-CoA [cytosol]
   Genes: TECR

7. (arm) (arm_HMR_2201)
   H+ + malonyl-CoA + stearoyl-CoA -> pmet_HMR_2201  (cytosol)
   Genes: ELOVL5 or ELOVL1 or ELOVL4 or ELOVL6

8. (No1) (HMR_2201No1)
   0.00010288 prot_Q9NYP7 [extracellular] + pmet_HMR_2201 [cytosol] -> 3-oxoeicosanoyl-CoA [cytosol] + CO2 [cytosol] + CoA [cytosol]
   Genes: ELOVL5

9. (No1) (HMR_2202No1)
   3-oxoeicosanoyl-CoA [cytosol] + H+ [cytosol] + NADPH [cytosol] + 4.7893e-05 prot_Q53GQ0 [extracellular] -> 3-hydroxyeicosanoyl-CoA [cytosol] + NADP+ [cytosol]
   Genes: HSD17B12

10. (arm) (arm_HMR_2203)
   3-hydroxyeicosanoyl-CoA -> pmet_HMR_2203  (cytosol)
   Genes: HACD3 or HIGD2A or HACD1 or HACD2

11. (No1) (HMR_2203No1)
   6.6138e-11 prot_Q9P035 [extracellular] + pmet_HMR_2203 [cytosol] -> (2E)-eicosenoyl-CoA [cytosol] + H2O [cytosol]
   Genes: HACD3

12. (No1) (HMR_2204No1)
   (2E)-eicosenoyl-CoA [cytosol] + H+ [cytosol] + NADPH [cytosol] + 0.0016244 prot_Q9NZ01 [extracellular] -> eicosanoyl-CoA [cytosol] + NADP+ [cytosol]
   Genes: TECR

13. (arm) (arm_HMR_2205)
   eicosanoyl-CoA + H+ + malonyl-CoA -> pmet_HMR_2205  (cytosol)
   Genes: ELOVL5 or ELOVL1 or ELOVL4 or ELOVL6

14. (No1) (HMR_2205No1)
   0.00010288 prot_Q9NYP7 [extracellular] + pmet_HMR_2205 [cytosol] -> 3-oxodocosanoyl-CoA [cytosol] + CO2 [cytosol] + CoA [cytosol]
   Genes: ELOVL5

15. (No1) (HMR_2208No1)
   3-oxodocosanoyl-CoA [cytosol] + H+ [cytosol] + NADPH [cytosol] + 4.7893e-05 prot_Q53GQ0 [extracellular] -> 3-hydroxydocosanoyl-CoA [cytosol] + NADP+ [cytosol]
   Genes: HSD17B12

16. (arm) (arm_HMR_2209)
   3-hydroxydocosanoyl-CoA -> pmet_HMR_2209  (cytosol)
   Genes: HACD3 or HIGD2A or HACD1 or HACD2

17. (No1) (HMR_2209No1)
   6.6138e-11 prot_Q9P035 [extracellular] + pmet_HMR_2209 [cytosol] -> (2E)-docosenoyl-CoA [cytosol] + H2O [cytosol]
   Genes: HACD3

18. (No1) (HMR_2210No1)
   (2E)-docosenoyl-CoA [cytosol] + H+ [cytosol] + NADPH [cytosol] + 0.0016244 prot_Q9NZ01 [extracellular] -> docosanoyl-CoA [cytosol] + NADP+ [cytosol]
   Genes: TECR

19. (arm) (arm_HMR_2211)
   docosanoyl-CoA + H+ + malonyl-CoA -> pmet_HMR_2211  (cytosol)
   Genes: ELOVL5 or ELOVL1 or ELOVL4 or ELOVL6

20. (No1) (HMR_2211No1)
   0.00010288 prot_Q9NYP7 [extracellular] + pmet_HMR_2211 [cytosol] -> 3-oxotetracosanoyl-CoA [cytosol] + CO2 [cytosol] + CoA [cytosol]
   Genes: ELOVL5

21. (No1) (HMR_2212No1)
   3-oxotetracosanoyl-CoA [cytosol] + H+ [cytosol] + NADPH [cytosol] + 4.7893e-05 prot_Q53GQ0 [extracellular] -> 3-hydroxytetracosanoyl-CoA [cytosol] + NADP+ [cytosol]
   Genes: HSD17B12

22. (arm) (arm_HMR_2213)
   3-hydroxytetracosanoyl-CoA -> pmet_HMR_2213  (cytosol)
   Genes: HACD3 or HIGD2A or HACD1 or HACD2

23. (No1) (HMR_2213No1)
   6.6138e-11 prot_Q9P035 [extracellular] + pmet_HMR_2213 [cytosol] -> (2E)-tetracosenoyl-CoA [cytosol] + H2O [cytosol]
   Genes: HACD3

24. (No1) (HMR_2214No1)
   (2E)-tetracosenoyl-CoA [cytosol] + H+ [cytosol] + NADPH [cytosol] + 0.0016244 prot_Q9NZ01 [extracellular] -> NADP+ [cytosol] + tetracosanoyl-CoA [cytosol]
   Genes: TECR

25. (arm) (arm_HMR_2215)
   H+ + malonyl-CoA + tetracosanoyl-CoA -> pmet_HMR_2215  (cytosol)
   Genes: ELOVL5 or ELOVL1 or ELOVL4 or ELOVL6

26. (No1) (HMR_2215No1)
   0.00010288 prot_Q9NYP7 [extracellular] + pmet_HMR_2215 [cytosol] -> 3-oxohexacosanoyl-CoA [cytosol] + CO2 [cytosol] + CoA [cytosol]
   Genes: ELOVL5

27. (No1) (HMR_2217No1)
   3-oxohexacosanoyl-CoA [cytosol] + H+ [cytosol] + NADPH [cytosol] + 4.7893e-05 prot_Q53GQ0 [extracellular] -> 3-hydroxyhexacosanoyl-CoA [cytosol] + NADP+ [cytosol]
   Genes: HSD17B12

28. (arm) (arm_HMR_2218)
   3-hydroxyhexacosanoyl-CoA -> pmet_HMR_2218  (cytosol)
   Genes: HACD3 or HIGD2A or HACD1 or HACD2

29. (No1) (HMR_2218No1)
   6.6138e-11 prot_Q9P035 [extracellular] + pmet_HMR_2218 [cytosol] -> (2E)-hexacosenoyl-CoA [cytosol] + H2O [cytosol]
   Genes: HACD3

30. (No1) (HMR_2219No1)
   (2E)-hexacosenoyl-CoA [cytosol] + H+ [cytosol] + NADPH [cytosol] + 0.0016244 prot_Q9NZ01 [extracellular] -> hexacosanoyl-CoA [cytosol] + NADP+ [cytosol]
   Genes: TECR

31. (No2) (HMR_2218No2)
   6.6138e-11 prot_Q9BW72 [extracellular] + pmet_HMR_2218 [cytosol] -> (2E)-hexacosenoyl-CoA [cytosol] + H2O [cytosol]
   Genes: HIGD2A

32. (No3) (HMR_2218No3)
   6.6138e-11 prot_B0YJ81 [extracellular] + pmet_HMR_2218 [cytosol] -> (2E)-hexacosenoyl-CoA [cytosol] + H2O [cytosol]
   Genes: HACD1

33. (No4) (HMR_2218No4)
   6.6138e-11 prot_Q6Y1H2 [extracellular] + pmet_HMR_2218 [cytosol] -> (2E)-hexacosenoyl-CoA [cytosol] + H2O [cytosol]
   Genes: HACD2

34. (No2) (HMR_2215No2)
   0.00010288 prot_Q9BW60 [extracellular] + pmet_HMR_2215 [cytosol] -> 3-oxohexacosanoyl-CoA [cytosol] + CO2 [cytosol] + CoA [cytosol]
   Genes: ELOVL1

35. (No3) (HMR_2215No3)
   0.00010288 prot_Q9GZR5 [extracellular] + pmet_HMR_2215 [cytosol] -> 3-oxohexacosanoyl-CoA [cytosol] + CO2 [cytosol] + CoA [cytosol]
   Genes: ELOVL4

36. (No4) (HMR_2215No4)
   0.00010288 prot_Q9H5J4 [extracellular] + pmet_HMR_2215 [cytosol] -> 3-oxohexacosanoyl-CoA [cytosol] + CO2 [cytosol] + CoA [cytosol]
   Genes: ELOVL6

37. (No2) (HMR_2213No2)
   6.6138e-11 prot_Q9BW72 [extracellular] + pmet_HMR_2213 [cytosol] -> (2E)-tetracosenoyl-CoA [cytosol] + H2O [cytosol]
   Genes: HIGD2A

38. (No3) (HMR_2213No3)
   6.6138e-11 prot_B0YJ81 [extracellular] + pmet_HMR_2213 [cytosol] -> (2E)-tetracosenoyl-CoA [cytosol] + H2O [cytosol]
   Genes: HACD1

39. (No4) (HMR_2213No4)
   6.6138e-11 prot_Q6Y1H2 [extracellular] + pmet_HMR_2213 [cytosol] -> (2E)-tetracosenoyl-CoA [cytosol] + H2O [cytosol]
   Genes: HACD2

40. (No2) (HMR_2211No2)
   0.00010288 prot_Q9BW60 [extracellular] + pmet_HMR_2211 [cytosol] -> 3-oxotetracosanoyl-CoA [cytosol] + CO2 [cytosol] + CoA [cytosol]
   Genes: ELOVL1

41. (No3) (HMR_2211No3)
   0.00010288 prot_Q9GZR5 [extracellular] + pmet_HMR_2211 [cytosol] -> 3-oxotetracosanoyl-CoA [cytosol] + CO2 [cytosol] + CoA [cytosol]
   Genes: ELOVL4

42. (No4) (HMR_2211No4)
   0.00010288 prot_Q9H5J4 [extracellular] + pmet_HMR_2211 [cytosol] -> 3-oxotetracosanoyl-CoA [cytosol] + CO2 [cytosol] + CoA [cytosol]
   Genes: ELOVL6

43. (No2) (HMR_2209No2)
   6.6138e-11 prot_Q9BW72 [extracellular] + pmet_HMR_2209 [cytosol] -> (2E)-docosenoyl-CoA [cytosol] + H2O [cytosol]
   Genes: HIGD2A

44. (No3) (HMR_2209No3)
   6.6138e-11 prot_B0YJ81 [extracellular] + pmet_HMR_2209 [cytosol] -> (2E)-docosenoyl-CoA [cytosol] + H2O [cytosol]
   Genes: HACD1

45. (No4) (HMR_2209No4)
   6.6138e-11 prot_Q6Y1H2 [extracellular] + pmet_HMR_2209 [cytosol] -> (2E)-docosenoyl-CoA [cytosol] + H2O [cytosol]
   Genes: HACD2

46. (No2) (HMR_2205No2)
   0.00010288 prot_Q9BW60 [extracellular] + pmet_HMR_2205 [cytosol] -> 3-oxodocosanoyl-CoA [cytosol] + CO2 [cytosol] + CoA [cytosol]
   Genes: ELOVL1

47. (No3) (HMR_2205No3)
   0.00010288 prot_Q9GZR5 [extracellular] + pmet_HMR_2205 [cytosol] -> 3-oxodocosanoyl-CoA [cytosol] + CO2 [cytosol] + CoA [cytosol]
   Genes: ELOVL4

48. (No4) (HMR_2205No4)
   0.00010288 prot_Q9H5J4 [extracellular] + pmet_HMR_2205 [cytosol] -> 3-oxodocosanoyl-CoA [cytosol] + CO2 [cytosol] + CoA [cytosol]
   Genes: ELOVL6

49. (No2) (HMR_2203No2)
   6.6138e-11 prot_Q9BW72 [extracellular] + pmet_HMR_2203 [cytosol] -> (2E)-eicosenoyl-CoA [cytosol] + H2O [cytosol]
   Genes: HIGD2A

50. (No3) (HMR_2203No3)
   6.6138e-11 prot_B0YJ81 [extracellular] + pmet_HMR_2203 [cytosol] -> (2E)-eicosenoyl-CoA [cytosol] + H2O [cytosol]
   Genes: HACD1

51. (No4) (HMR_2203No4)
   6.6138e-11 prot_Q6Y1H2 [extracellular] + pmet_HMR_2203 [cytosol] -> (2E)-eicosenoyl-CoA [cytosol] + H2O [cytosol]
   Genes: HACD2

52. (No2) (HMR_2201No2)
   0.00010288 prot_Q9BW60 [extracellular] + pmet_HMR_2201 [cytosol] -> 3-oxoeicosanoyl-CoA [cytosol] + CO2 [cytosol] + CoA [cytosol]
   Genes: ELOVL1

53. (No3) (HMR_2201No3)
   0.00010288 prot_Q9GZR5 [extracellular] + pmet_HMR_2201 [cytosol] -> 3-oxoeicosanoyl-CoA [cytosol] + CO2 [cytosol] + CoA [cytosol]
   Genes: ELOVL4

54. (No4) (HMR_2201No4)
   0.00010288 prot_Q9H5J4 [extracellular] + pmet_HMR_2201 [cytosol] -> 3-oxoeicosanoyl-CoA [cytosol] + CO2 [cytosol] + CoA [cytosol]
   Genes: ELOVL6

55. (No2) (HMR_2193No2)
   6.6138e-11 prot_Q9BW72 [extracellular] + pmet_HMR_2193 [cytosol] -> (2E)-octadecenoyl-CoA [cytosol] + H2O [cytosol]
   Genes: HIGD2A

56. (No3) (HMR_2193No3)
   6.6138e-11 prot_B0YJ81 [extracellular] + pmet_HMR_2193 [cytosol] -> (2E)-octadecenoyl-CoA [cytosol] + H2O [cytosol]
   Genes: HACD1

57. (No4) (HMR_2193No4)
   6.6138e-11 prot_Q6Y1H2 [extracellular] + pmet_HMR_2193 [cytosol] -> (2E)-octadecenoyl-CoA [cytosol] + H2O [cytosol]
   Genes: HACD2

58. (No2) (HMR_2190No2)
   0.00010288 prot_Q9BW60 [extracellular] + pmet_HMR_2190 [cytosol] -> 3-oxooctadecanoyl-CoA [cytosol] + CO2 [cytosol] + CoA [cytosol]
   Genes: ELOVL1

59. (No3) (HMR_2190No3)
   0.00010288 prot_Q9GZR5 [extracellular] + pmet_HMR_2190 [cytosol] -> 3-oxooctadecanoyl-CoA [cytosol] + CO2 [cytosol] + CoA [cytosol]
   Genes: ELOVL4

60. (No4) (HMR_2190No4)
   0.00010288 prot_Q9H5J4 [extracellular] + pmet_HMR_2190 [cytosol] -> 3-oxooctadecanoyl-CoA [cytosol] + CO2 [cytosol] + CoA [cytosol]
   Genes: ELOVL6

Genes: ELOVL5, ELOVL1, ELOVL4, ELOVL6, HSD17B12, HACD3, HIGD2A, HACD1, HACD2, TECR